Drug metabolism in Streptococcus agalactiae LMG 14838
Subsystem of AGORA2 Streptococcus agalactiae LMG 14838, a genome-scale metabolic model of Streptococcus agalactiae LMG 14838, version 2.01. It holds 174 reactions and 3 genes.

1. 1-hydroxy S-ibuprofen beta-glucuronidase
   1-hydroxy S-ibuprofen-glucuronide + Water -> 1-hydroxy S-ibuprofen + D-glucuronate + proton  (cytosol)
   Genes: 1154861.3.1174_56.peg

2. 1-OH-midazolam-glucuronide beta-glucuronidase
   1-OH-midazolam-glucuronide + Water -> 1-OH-midazolam + D-glucuronate  (cytosol)
   Genes: 1154861.3.1174_56.peg

3. 2-hydroxy-atorvastatin-acyl-glucuronide beta-glucuronidase
   2-hydroxy-atorvastatin-acyl-glucuronide + Water -> 2-hydroxy-atorvastatin-acid / ortho-hydroxy-atorvastatin acid + D-glucuronate + proton  (cytosol)
   Genes: 1154861.3.1174_56.peg

4. 2-hydroxy-atorvastatin-lactone-glucuronide beta-glucuronidase
   2-hydroxy-atorvastatin-lactone-glucuronide + Water -> 2-hydroxy-atorvastatin-lactone / ortho-hydroxy-atorvastatin lactone + D-glucuronate  (cytosol)
   Genes: 1154861.3.1174_56.peg

5. 2-hydroxy-S-ibuprofen beta-glucuronidase
   2-hydroxy S-ibuprofen-glucuronide + Water -> 2-hydroxy-S-ibuprofen + D-glucuronate + proton  (cytosol)
   Genes: 1154861.3.1174_56.peg

6. 2-Hydroxy Carbamazepine Glucuronide beta-glucuronidase
   2-Hydroxy Carbamazepine Glucuronide + Water -> 2-Hydroxycarbamazepine + D-glucuronate  (cytosol)
   Genes: 1154861.3.1174_56.peg

7. 2-Hydroxymetronidazole Glucuronide beta-glucuronidase
   2-Hydroxymetronidazole Glucuronide + Water -> 2-Hydroxymetronidazole + D-glucuronate  (cytosol)
   Genes: 1154861.3.1174_56.peg

8. 3-hydroxy S-ibuprofen beta-glucuronidase
   3-hydroxy S-ibuprofen-glucuronide + Water -> 3-hydroxy S-ibuprofen + D-glucuronate + proton  (cytosol)
   Genes: 1154861.3.1174_56.peg

9. 3-Hydroxy Carbamazepine Glucuronide beta-glucuronidase
   3-Hydroxy Carbamazepine Glucuronide + Water -> 3-Hydroxycarbamazepine + D-glucuronate  (cytosol)
   Genes: 1154861.3.1174_56.peg

10. 3-Hydroxydesloratadine Glucuronide beta-glucuronidase
   3-Hydroxydesloratadine Glucuronide + Water -> 3-Hydroxydesloratadine + D-glucuronate  (cytosol)
   Genes: 1154861.3.1174_56.peg

11. 3-Hydroxy N-Desethylamiodarone Glucuronide (3-Hydroxy_MDEA_Glc) (M15) beta-glucuronidase
   3-Hydroxy N-Desethylamiodarone Glucuronide (3-Hydroxy_MDEA_Glc) (M15) + Water -> 3-Hydroxy N-Desethylamiodarone (3-Hydroxy_MDEA) (M8) + D-glucuronate  (cytosol)
   Genes: 1154861.3.1174_56.peg

12. 3-Hydroxymorphinan O-Glucuronide beta-glucuronidase
   3-Hydroxymorphinan O-Glucuronide + Water -> 3-Hydroxymorphinan + D-glucuronate  (cytosol)
   Genes: 1154861.3.1174_56.peg

13. 4-Dehydroxytempol 1-O-Glucuronide beta-glucuronidase
   4-Dehydroxytempol 1-O-Glucuronide + Water -> 4-Dehydroxytempol + D-glucuronate + proton  (cytosol)
   Genes: 1154861.3.1174_56.peg

14. 4-OH-midazolam-glucuronide beta-glucuronidase
   4-OH-midazolam-glucuronide + Water -> 4-OH-midazolam + D-glucuronate  (cytosol)
   Genes: 1154861.3.1174_56.peg

15. 4-Hydroxydiclofenac Glucuronide beta-glucuronidase
   4-Hydroxydiclofenac Glucuronide + Water -> 4-Hydroxydiclofenac + D-glucuronate + proton  (cytosol)
   Genes: 1154861.3.1174_56.peg

16. 4-Hydroxybenzyl Ketoprofen Glucuronide beta-glucuronidase
   4-Hydroxybenzyl Ketoprofen Glucuronide + Water -> 4-Hydroxybenzyl Ketoprofen + D-glucuronate + proton  (cytosol)
   Genes: 1154861.3.1174_56.peg

17. 4-Hydroxy Levamisole Glucuronide beta-glucuronidase
   4-Hydroxy Levamisole Glucuronide + Water -> 4-Hydroxy Levamisole (M1) + D-glucuronate  (cytosol)
   Genes: 1154861.3.1174_56.peg

18. 4-Hydroxymethamphetamine Glucuronide beta-glucuronidase
   4-Hydroxymethamphetamine Glucuronide + Water -> 4-Hydroxymethamphetamine + D-glucuronate + proton  (cytosol)
   Genes: 1154861.3.1174_56.peg

19. 4-Hydroxypropranolol Glucuronide beta-glucuronidase
   4-Hydroxypropranolol Glucuronide + Water -> 4-Hydroxypropanolol + D-glucuronate  (cytosol)
   Genes: 1154861.3.1174_56.peg

20. 4-Hydroxy Triazolam Glucuronide beta-glucuronidase
   4-Hydroxy Triazolam Glucuronide + Water -> 4-Hydroxytriazolam + D-glucuronate  (cytosol)
   Genes: 1154861.3.1174_56.peg

21. 4-Hydroxyvoriconazole Glucuronide beta-glucuronidase
   4-Hydroxyvoriconazole Glucuronide + Water -> 4-Hydroxyvoriconazole + D-glucuronate + proton  (cytosol)
   Genes: 1154861.3.1174_56.peg

22. 5-hydroxy-fluvastatin-glucuronide beta-glucuronidase
   5-hydroxy-fluvastatin-glucuronide + Water -> 5-hydroxy-fluvastatin + D-glucuronate  (cytosol)
   Genes: 1154861.3.1174_56.peg

23. 5-Hydroxy-Sulfapyridine-O-Glucuronide beta-glucuronidase
   5-Hydroxy-Sulfapyridine-O-Glucuronide + Water -> 5-Hydroxy-Sulfapyridine + D-glucuronate + proton  (cytosol)
   Genes: 1154861.3.1174_56.peg

24. 6-beta-OH-gliclazide-glucuronide beta-glucuronidase
   6-beta-OH-gliclazide-glucuronide + Water -> 6-beta-OH-gliclazide + D-glucuronate  (cytosol)
   Genes: 1154861.3.1174_56.peg

25. 6-hydroxy-fluvastatin-glucuronide beta-glucuronidase
   6-hydroxy-fluvastatin-glucuronide + Water -> 6-hydroxy-fluvastatin + D-glucuronate  (cytosol)
   Genes: 1154861.3.1174_56.peg

26. 7-beta-OH-gliclazide beta-glucuronidase
   7-beta-OH-gliclazide-glucuronide + Water -> 7-beta-OH-gliclazide + D-glucuronate  (cytosol)
   Genes: 1154861.3.1174_56.peg

27. 7-hydroxy-Efavirenz Glucuronide beta-glucuronidase
   7-hydroxy-Efavirenz Glucuronide + Water -> 7-hydroxy-Efavirenz + D-glucuronate + proton  (cytosol)
   Genes: 1154861.3.1174_56.peg

28. 8 14-Dihydroxyefavirenz Glucuronide beta-glucuronidase
   8,14-Dihydroxyefavirenz Glucuronide + Water -> 8,14-Dihydroxyefavirenz + D-glucuronate + proton  (cytosol)
   Genes: 1154861.3.1174_56.peg

29. 8-hydroxy-Efavirenz Glucuronide beta-glucuronidase
   8-hydroxy-Efavirenz Glucuronide + Water -> 8-hydroxy-Efavirenz + D-glucuronate + proton  (cytosol)
   Genes: 1154861.3.1174_56.peg

30. Acetaminophen glucuronide beta-glucuronidase
   Acetaminophen glucuronide + Water -> acetaminophen/ paracetamol + D-glucuronate  (cytosol)
   Genes: 1154861.3.1174_56.peg

31. Acetaminophen Glucuronide beta-glucuronidase
   Acetaminophen Glucuronide + Water -> acetaminophen/ paracetamol + D-glucuronate  (cytosol)
   Genes: 1154861.3.1174_56.peg

32. Acetyl 4-Aminobenzoylglycine Glucuronide beta-glucuronidase
   Acetyl 4-Aminobenzoylglycine Glucuronide + Water -> Acetyl 4-Aminobenzoylglycine + D-glucuronate  (cytosol)
   Genes: 1154861.3.1174_56.peg

33. 4-Hydroxyalprazolam Glucuronide beta-glucuronidase
   4-Hydroxyalprazolam Glucuronide + Water -> 4-Hydroxyalprazolam + D-glucuronate  (cytosol)
   Genes: 1154861.3.1174_56.peg

34. Alpha-Hydroxyalprazolam Glucuronide beta-glucuronidase
   Alpha-Hydroxyalprazolam Glucuronide + Water -> Alpha-Hydroxyalprazolam + D-glucuronate  (cytosol)
   Genes: 1154861.3.1174_56.peg

35. Desmethylalfentanil Glucuronide (AM14 Glucuronide) beta-glucuronidase
   Desmethylalfentanil Glucuronide (AM14 Glucuronide) + Water -> Desmethylalfentanil (AM14) + D-glucuronate + proton  (cytosol)
   Genes: 1154861.3.1174_56.peg

36. AM1c-glucuronide (cyclosporine) beta-glucuronidase
   AM1c-glucuronide (cyclosporine) + Water -> AM1c (cyclosporine) + D-glucuronate  (cytosol)
   Genes: 1154861.3.1174_56.peg

37. N-(4-Hydroxyphenyl)Propanamide Glucuronide (AM5 Glucuronide) beta-glucuronidase
   N-(4-Hydroxyphenyl)Propanamide Glucuronide (AM5 Glucuronide) + Water -> N-(4-Hydroxyphenyl)Propanamide (AM5) + D-glucuronate + proton  (cytosol)
   Genes: 1154861.3.1174_56.peg

38. Desmethylnoralfentanil Glucuronide (AM6 Glucuronide) beta-glucuronidase
   Desmethylnoralfentanil Glucuronide (AM6 Glucuronide) + Water -> Desmethylnoralfentanil (AM6) + D-glucuronate + proton  (cytosol)
   Genes: 1154861.3.1174_56.peg

39. Carboxylamiodarone Glucuronide (M19) beta-glucuronidase
   Carboxylamiodarone Glucuronide (M19) + Water -> Carboxylamiodarone (M12) + D-glucuronate + proton  (cytosol)
   Genes: 1154861.3.1174_56.peg

40. Amiodarone Glucuronide (M16) beta-glucuronidase
   Amiodarone Glucuronide (M16) + Water -> Amiodarone + D-glucuronate + proton  (cytosol)
   Genes: 1154861.3.1174_56.peg

41. Amantadine M6 Glucuronide beta-glucuronidase
   Amantadine M6 Glucuronide + Water -> Oxidation Product Of M3 M6 + D-glucuronate  (cytosol)
   Genes: 1154861.3.1174_56.peg

42. 4-Aminobenzoylglycine Glucuronide beta-glucuronidase
   4-Aminobenzoylglycine Glucuronide + Water -> 4-Aminobenzoylglycine + D-glucuronate  (cytosol)
   Genes: 1154861.3.1174_56.peg

43. atorvastatin-acyl-glucuronide / G2 beta-glucuronidase
   atorvastatin-acyl-glucuronide / G2 -> atorvastatin-lactone + D-glucuronate  (cytosol)
   Genes: 1154861.3.1174_56.peg

44. atorvastatin-ether-glucuronide -G1 beta-glucuronidase
   atorvastatin-ether-glucuronide -G1 + 2 Water -> atorvastatin-acid + 2 D-glucuronate  (cytosol)
   Genes: 1154861.3.1174_56.peg

45. atorvastatin-lactone-ether-glucuronide / G3 beta-glucuronidase
   atorvastatin-lactone-ether-glucuronide / G3 + Water -> atorvastatin-lactone + D-glucuronate  (cytosol)
   Genes: 1154861.3.1174_56.peg

46. Bis-(P-Hydroxy-Phenyl)-Pyridyl-2-Methane Glucuronide beta-glucuronidase
   Bis-(P-Hydroxy-Phenyl)-Pyridyl-2-Methane Glucuronide + Water -> (Bis-(P-Hydroxyphenyl)-Pyridyl-2-Methane + D-glucuronate + proton  (cytosol)
   Genes: 1154861.3.1174_56.peg

47. BILR M10 beta-glucuronidase
   BILR M10 + Water -> BILR 355 + D-glucuronate + proton  (cytosol)
   Genes: 1154861.3.1174_56.peg

48. BILR M12 beta-glucuronidase
   BILR M12 + Water -> BILR M7 + D-glucuronate + proton  (cytosol)
   Genes: 1154861.3.1174_56.peg

49. BILR M15 beta-glucuronidase
   BILR M15 + Water -> BILR M14 + D-glucuronate + proton  (cytosol)
   Genes: 1154861.3.1174_56.peg

50. BILR M16 beta-glucuronidase
   BILR M16 + Water -> BILR 355 + D-glucuronate + proton  (cytosol)
   Genes: 1154861.3.1174_56.peg

51. Bosentan Glucuronide beta-glucuronidase
   Bosentan Glucuronide + Water -> Bosentan + D-glucuronate + proton  (cytosol)
   Genes: 1154861.3.1174_56.peg

52. Benzoic Acid Glucuronide beta-glucuronidase
   Benzoic Acid Glucuronide + Water -> benzoate + D-glucuronate + proton  (cytosol)
   Genes: 1154861.3.1174_56.peg

53. S-carboxy ibuprofen beta-glucuronidase
   S-carboxy ibuprofen glucuronide + Water -> S-carboxy ibuprofen + D-glucuronate + proton  (cytosol)
   Genes: 1154861.3.1174_56.peg

54. Carbamazepine Glucuronide beta-glucuronidase
   Carbamazepine Glucuronide + Water -> Carbamazepine + D-glucuronate  (cytosol)
   Genes: 1154861.3.1174_56.peg

55. CD6168 Glucuronide beta-glucuronidase
   CD6168 Glucuronide + Water -> CD6168 + D-glucuronate + 2 proton  (cytosol)
   Genes: 1154861.3.1174_56.peg

56. Chloramphenicol 3-Glucuronide beta-glucuronidase
   Chloramphenicol 3-Glucuronide + Water -> Chloramphenicol + D-glucuronate  (cytosol)
   Genes: 1154861.3.1174_56.peg

57. Chloramphenicol Microbiota nitroreduction
   Chloramphenicol + proton + Nicotinamide adenine dinucleotide phosphate - reduced <-> Water + Nicotinamide adenine dinucleotide phosphate + Nitrosochloramphenicol  (cytosol)
   Genes: 1154861.3.760.peg

58. Carboxycelecoxib Glucuronide beta-glucuronidase
   Carboxycelecoxib Glucuronide + Water -> Carboxycelecoxib + D-glucuronate + proton  (cytosol)
   Genes: 1154861.3.1174_56.peg

59. Celecoxib Glucuronide beta-glucuronidase
   Celecoxib Glucuronide + Water -> Celecoxib + D-glucuronate  (cytosol)
   Genes: 1154861.3.1174_56.peg

60. Clopidogrel Acyl-Beta-D-Glucuronide beta-glucuronidase
   Clopidogrel Acyl-Beta-D-Glucuronide + Water -> Clopidogrel Carboxylic Acid + D-glucuronate  (cytosol)
   Genes: 1154861.3.1174_56.peg

61. cerivastatin-M1-glucuronide beta-glucuronidase
   cerivastatin-M1-glucuronide + Water -> cerivastatin-M1 + D-glucuronate  (cytosol)
   Genes: 1154861.3.1174_56.peg

62. cerivastatin-M23-glucuronide beta-glucuronidase
   cerivastatin-M23-glucuronide + Water -> cerivastatin-M23 + D-glucuronate  (cytosol)
   Genes: 1154861.3.1174_56.peg

63. Clonazepam Microbiota nitroreduction
   Clonazepam + 3 proton + 3 Nicotinamide adenine dinucleotide phosphate - reduced <-> 7-Aminoclonazepam + 2 Water + 3 Nicotinamide adenine dinucleotide phosphate  (cytosol)
   Genes: 1154861.3.760.peg

64. Deaminated Amiodarone Glucuronide (M14) beta-glucuronidase
   Deaminated Amiodarone Glucuronide (M14) + Water -> Deaminated Amiodarone (M5) + D-glucuronate  (cytosol)
   Genes: 1154861.3.1174_56.peg

65. Diclofenac Acyl Glucuronide beta-glucuronidase
   Diclofenac Acyl Glucuronide + Water -> Diclofenac + D-glucuronate + proton  (cytosol)
   Genes: 1154861.3.1174_56.peg

66. Di-N-Desethylamiodarone Glucuronide Conjugate (DDEA_Glc) beta-glucuronidase
   Di-N-Desethylamiodarone Glucuronide Conjugate (DDEA_Glc) + Water -> Di-N-Desethylamiodarone (DDEA) + D-glucuronate  (cytosol)
   Genes: 1154861.3.1174_56.peg

67. Desmethylastemozole Glucuronide beta-glucuronidase
   Desmethylastemozole Glucuronide + Water -> Desmethylastemizole + D-glucuronate  (cytosol)
   Genes: 1154861.3.1174_56.peg

68. Cytidine Deaminase (Gemcitabine)
   Gemcitabine + Water + proton -> 2,2-Difluorodeoxyuridine + Ammonium  (cytosol)
   Genes: 1154861.3.1328.peg

69. Digoxin 16-Glucuronide beta-glucuronidase
   Digoxin 16-Glucuronide + Water -> Digoxin + D-glucuronate + proton  (cytosol)
   Genes: 1154861.3.1174_56.peg

70. Deleobuvir Glucuronide beta-glucuronidase
   Deleobuvir Glucuronide + Water -> Deleobuvir + D-glucuronate + 2 proton  (cytosol)
   Genes: 1154861.3.1174_56.peg

71. Donepezil Metabolite M11 beta-glucuronidase
   Donepezil Metabolite M11 + Water -> 6-O-Desmethyldonepezil + D-glucuronate  (cytosol)
   Genes: 1154861.3.1174_56.peg

72. Donepezil Metabolite M12 beta-glucuronidase
   Donepezil Metabolite M12 + Water -> 5-O-Desmethyl Donepezil + D-glucuronate  (cytosol)
   Genes: 1154861.3.1174_56.peg

73. Donepezil Metabolite M13 beta-glucuronidase
   Donepezil Metabolite M13 + Water -> Donepezil Metabolite M9 + D-glucuronate  (cytosol)
   Genes: 1154861.3.1174_56.peg

74. Donepezil Metabolite M14 beta-glucuronidase
   Donepezil Metabolite M14 + Water -> Donepezil Metabolite M9 + D-glucuronate  (cytosol)
   Genes: 1154861.3.1174_56.peg

75. Etravarine Dihydroxylated Glucuronide beta-glucuronidase
   Etravarine Dihydroxylated Glucuronide + Water -> Etravarine Dihydroxylated (M4, M5, M6) + D-glucuronate + proton  (cytosol)
   Genes: 1154861.3.1174_56.peg

76. Dihydroxyvoriconazole Glucuronide beta-glucuronidase
   Dihydroxyvoriconazole Glucuronide + Water -> Dihydroxyvoriconazole + D-glucuronate + proton  (cytosol)
   Genes: 1154861.3.1174_56.peg

77. Dextrorphan O-Glucuronide beta-glucuronidase
   Dextrorphan O-Glucuronide + Water -> Dextrorphan + D-glucuronate + proton  (cytosol)
   Genes: 1154861.3.1174_56.peg

78. Efavirenz Glucuronide beta-glucuronidase
   Efavirenz Glucuronide + Water -> Efavirenz + D-glucuronate + proton  (cytosol)
   Genes: 1154861.3.1174_56.peg

79. Eltrombopag Glucuronide (M2) beta-glucuronidase
   Eltrombopag Glucuronide (M2) + Water -> Eltrombopag + D-glucuronate + proton  (cytosol)
   Genes: 1154861.3.1174_56.peg

80. Eltrombopag M4 (Glucuronide Conjugate) beta-glucuronidase
   Eltrombopag M4 (Glucuronide Conjugate) + Water -> D-glucuronate + proton + Sb_Y (Intermediate Of M4)  (cytosol)
   Genes: 1154861.3.1174_56.peg

81. Estradiol-17-glucuronide beta-glucuronidase
   17beta-estradiol 3-glucosiduronic acid + Water -> Estradiol c + D-glucuronate + proton  (cytosol)
   Genes: 1154861.3.1174_56.peg

82. Estriol-16-glucuronide beta-glucuronidase
   16-Glucuronide-estriol + Water -> Estriol c + D-glucuronate + proton  (cytosol)
   Genes: 1154861.3.1174_56.peg

83. Estrone-3-glucuronide beta-glucuronidase
   estrone 3-glucosiduronic acid + Water -> Estrone cytosol + D-glucuronate + proton  (cytosol)
   Genes: 1154861.3.1174_56.peg

84. Ezetimibe Glucuronide beta-glucuronidase
   Ezetimibe Glucuronide + Water -> Ezetimibe + D-glucuronate  (cytosol)
   Genes: 1154861.3.1174_56.peg

85. fluvstatin-glucuronide beta-glucuronidase
   fluvstatin-glucuronide + Water -> fluvastatin + D-glucuronate  (cytosol)
   Genes: 1154861.3.1174_56.peg

86. des-isopropyl-dihydro-fluvastatin-tetranor-glucuronide beta-glucuronidase
   des-isopropyl-dihydro-fluvastatin-tetranor-glucuronide + Water -> des-isopropyl-dihydro-fluvastatin-tetranor + D-glucuronate  (cytosol)
   Genes: 1154861.3.1174_56.peg

87. Galantamine Glucuronide beta-glucuronidase
   Galantamine Glucuronide + Water -> D-glucuronate + Galantamine  (cytosol)
   Genes: 1154861.3.1174_56.peg

88. Gemfibrozil 1-O-Beta-Glucuronide beta-glucuronidase
   Gemfibrozil 1-O-Beta-Glucuronide + Water -> D-glucuronate + Gemfibrozil + proton  (cytosol)
   Genes: 1154861.3.1174_56.peg

89. M3 Glucuronide beta-glucuronidase
   M3 Glucuronide + Water -> D-glucuronate + Gemfibrozil M3 (Benzoic Acid Metabolite) + proton  (cytosol)
   Genes: 1154861.3.1174_56.peg

90. M2 Glucuronide beta-glucuronidase
   M2 Glucuronide + Water -> D-glucuronate + Gemfibrozil M2 (Benzyl Alcohol Metabolite) + proton  (cytosol)
   Genes: 1154861.3.1174_56.peg

91. M1 Glucuronide beta-glucuronidase
   M1 Glucuronide + Water -> D-glucuronate + Gemfibrozil M1 (4-Ring Hydroxylated Metabolite) + proton  (cytosol)
   Genes: 1154861.3.1174_56.peg

92. glucuronide-thiomethyl-acetaminophen conjugate beta-glucuronidase
   glucuronide-thiomethyl-acetaminophen conjugate + Water -> D-glucuronate + thiomethyl-conjugate-acetaminophen  (cytosol)
   Genes: 1154861.3.1174_56.peg

93. Hesperetin 3 7-Diglucuronide beta-glucuronidase
   Water + Hesperetin 3,7-Diglucuronide -> D-glucuronate + Hesperetin 7-O-Glucuronide (Aglycone Of Hesperidin)  (cytosol)
   Genes: 1154861.3.1174_56.peg

94. Hesperetin 7-O-Glucuronide (Aglycone Of Hesperidin) beta-glucuronidase
   Water + Hesperetin 7-O-Glucuronide (Aglycone Of Hesperidin) -> D-glucuronate + Hesperetin  (cytosol)
   Genes: 1154861.3.1174_56.peg

95. Hesperetin 3 7-Diglucuronide beta-glucuronidase
   Water + Hesperetin 3,7-Diglucuronide -> D-glucuronate + Hesperetin 3-O-Glucuronide (Aglycone Of Hesperidin)  (cytosol)
   Genes: 1154861.3.1174_56.peg

96. Hesperetin 3-O-Glucuronide (Aglycone Of Hesperidin) beta-glucuronidase
   Water + Hesperetin 3-O-Glucuronide (Aglycone Of Hesperidin) -> D-glucuronate + Hesperetin  (cytosol)
   Genes: 1154861.3.1174_56.peg

97. Hesperetin 3-O-Glucuronide 7-Sulfate beta-glucuronidase
   Water + Hesperetin 3-O-Glucuronide 7-Sulfate -> D-glucuronate + proton + Hesperetin 7-O-Sulfate  (cytosol)
   Genes: 1154861.3.1174_56.peg

98. Hesperetin 7-O-Glucuronide 3-Sulfate beta-glucuronidase
   Water + Hesperetin 7-O-Glucuronide 3-Sulfate -> D-glucuronate + proton + Hesperetin 3-O-Sulfate  (cytosol)
   Genes: 1154861.3.1174_56.peg

99. ibuprofen acyl glucuronide beta-glucuronidase
   Water + ibuprofen acyl glucuronide -> D-glucuronate + proton + ibuprofen-S  (cytosol)
   Genes: 1154861.3.1174_56.peg

100. Indomethacin Glucuronide beta-glucuronidase
   Water + Indomethacin Glucuronide -> D-glucuronate + proton + Indomethacin  (cytosol)
   Genes: 1154861.3.1174_56.peg

101. Indanyl Glucuronide M1 beta-glucuronidase
   Water + Indanyl Glucuronide M1 -> D-glucuronate + proton + Indinavir  (cytosol)
   Genes: 1154861.3.1174_56.peg

102. Isosorbide 5-Mononitrate 2-Beta-D-Glucuronide beta-glucuronidase
   Water + Isosorbide 5-Mononitrate 2-Beta-D-Glucuronide -> D-glucuronate + Isosorbide 5-Mononitrate  (cytosol)
   Genes: 1154861.3.1174_56.peg

103. Ketoprofen Glucuronide beta-glucuronidase
   Water + Ketoprofen Glucuronide -> D-glucuronate + proton + Ketoprofen (2-(3-Benzoylphenyl)Propionic Acid)  (cytosol)
   Genes: 1154861.3.1174_56.peg

104. Losartan-N1-glucuronide beta-glucuronidase
   Water + Losartan-N1-glucuronide -> D-glucuronate + proton + Losartan  (cytosol)
   Genes: 1154861.3.1174_56.peg

105. Losartan-M4 (glucuronide derivative) beta-glucuronidase
   Water + Losartan-M4 (glucuronide derivative) -> D-glucuronate + proton + Losartan-E3174/ losartan-M6  (cytosol)
   Genes: 1154861.3.1174_56.peg

106. Losartan-N2-glucuronide / Losartan-M7 beta-glucuronidase
   Water + Losartan-N2-glucuronide / Losartan-M7 -> D-glucuronate + proton + Losartan  (cytosol)
   Genes: 1154861.3.1174_56.peg

107. Midazolam-glucuronide beta-glucuronidase
   Water + Midazolam-Glucuronide -> D-glucuronate + proton + Midazolam  (cytosol)
   Genes: 1154861.3.1174_56.peg

108. Midazolam Glucuronide beta-glucuronidase
   Water + Midazolam Glucuronide -> D-glucuronate + Midazolam  (cytosol)
   Genes: 1154861.3.1174_56.peg

109. Misonidazole Glucuronide beta-glucuronidase
   Water + Misonidazole Glucuronide -> D-glucuronate + Misonidazole  (cytosol)
   Genes: 1154861.3.1174_56.peg

110. Morphine 3-Glucuronide beta-glucuronidase
   Water + Morphine 3-Glucuronide -> D-glucuronate + proton + Morphine  (cytosol)
   Genes: 1154861.3.1174_56.peg

111. Morphine 6-Glucuronide beta-glucuronidase
   Water + Morphine 6-Glucuronide -> D-glucuronate + proton + Morphine  (cytosol)
   Genes: 1154861.3.1174_56.peg

112. Metronidazole Beta-D-Glucuronide beta-glucuronidase
   Water + Metronidazole Beta-D-Glucuronide -> D-glucuronate + Metronidazole  (cytosol)
   Genes: 1154861.3.1174_56.peg

113. Nisoldipine (M5) Glucuronide beta-glucuronidase
   Water + Nisoldipine (M5) Glucuronide -> D-glucuronate + proton + Nisoldipine (M5)  (cytosol)
   Genes: 1154861.3.1174_56.peg

114. Norverapamil Glucuronide beta-glucuronidase
   Water + proton + Norverapamil Glucuronide -> D-glucuronate + Norverapamil  (cytosol)
   Genes: 1154861.3.1174_56.peg

115. Nitrazepam Microbiota nitroreduction
   3 proton + 3 Nicotinamide adenine dinucleotide phosphate - reduced + Nitrazepam, Benzalin, Neozepam <-> 7-Amino Nitrozepam + 2 Water + 3 Nicotinamide adenine dinucleotide phosphate  (cytosol)
   Genes: 1154861.3.760.peg

116. N-Hydroxylated Phenacetin Glucuronide beta-glucuronidase
   N-Hydroxylated Phenacetin Glucuronide + Water -> N-Hydroxylated Phenacetin + D-glucuronate  (cytosol)
   Genes: 1154861.3.1174_56.peg

117. O-Desmethylepigalantamine Glucuronide beta-glucuronidase
   Water + O-Desmethylepigalantamine Glucuronide -> D-glucuronate + O-Desmethylepigalantamine  (cytosol)
   Genes: 1154861.3.1174_56.peg

118. O-Desmethylgalantamine Glucuronide beta-glucuronidase
   Water + O-Desmethylgalantamine Glucuronide -> D-glucuronate + O-Desmethylgalantamine  (cytosol)
   Genes: 1154861.3.1174_56.peg

119. Etravarine Monohydroxylated Glucuronide (M7) beta-glucuronidase
   Water + Etravarine Monohydroxylated Glucuronide (M7) -> D-glucuronate + proton + Etravarine Monohydroxylated (M1, M2, M3)  (cytosol)
   Genes: 1154861.3.1174_56.peg

120. Phenobarbital O-Glucuronide beta-glucuronidase
   Water + Phenobarbital O-Glucuronide -> D-glucuronate + P-Hydroxyphenobarbital  (cytosol)
   Genes: 1154861.3.1174_56.peg

121. 3-(3-Hydroxyphenyl)Propionate Glucuronide beta-glucuronidase
   Water + 3-(3-Hydroxyphenyl)Propionate Glucuronide -> D-glucuronate + p-hydroxyphenylpropionic acid  (cytosol)
   Genes: 1154861.3.1174_56.peg

122. Phenacetin Glucuronide beta-glucuronidase
   Water + Phenacetin Glucuronide -> N-Hydroxylated Phenacetin + D-glucuronate  (cytosol)
   Genes: 1154861.3.1174_56.peg

123. Probenecid Acyl Beta-D-Glucuronide beta-glucuronidase
   Water + Probenecid Acyl Beta-D-Glucuronide -> D-glucuronate + proton + Probenecid  (cytosol)
   Genes: 1154861.3.1174_56.peg

124. Prontosil Glucuronide beta-glucuronidase
   Water + Prontosil Glucuronide -> D-glucuronate + Prontosil  (cytosol)
   Genes: 1154861.3.1174_56.peg

125. Propranolol Glucuronide beta-glucuronidase
   Water + Propranolol Glucuronide -> D-glucuronate + Propranolol  (cytosol)
   Genes: 1154861.3.1174_56.peg

126. Paroxetine Mii Glucuronide beta-glucuronidase
   Water + Paroxetine Mii Glucuronide -> D-glucuronate + proton + Paroxetine Mii  (cytosol)
   Genes: 1154861.3.1174_56.peg

127. Paroxetine Mi Glucuronide beta-glucuronidase
   Water + Paroxetine Mi Glucuronide -> D-glucuronate + proton + Paroxetine Mi  (cytosol)
   Genes: 1154861.3.1174_56.peg

128. pitavastatin-glucuronide beta-glucuronidase
   2 Water + pitavastatin-glucuronide -> 2 D-glucuronate + 2 proton + pitavastatin  (cytosol)
   Genes: 1154861.3.1174_56.peg

129. pravastatin glucuronide beta-glucuronidase
   Water + pravastatin glucuronide -> D-glucuronate + pravastatin  (cytosol)
   Genes: 1154861.3.1174_56.peg

130. Lactam N-Glucuronide Of R406 beta-glucuronidase
   Water + Lactam N-Glucuronide Of R406 -> D-glucuronate + proton + R406  (cytosol)
   Genes: 1154861.3.1174_56.peg

131. Glucuronide R529 beta-glucuronidase
   Water + Glucuronide R529 -> D-glucuronate + proton + R529  (cytosol)
   Genes: 1154861.3.1174_56.peg

132. Regorafenib-glucuronide beta-glucuronidase
   Water + regorafenib-N-ß-glucuronide -> D-glucuronate + proton + Regorafenib  (cytosol)
   Genes: 1154861.3.1174_56.peg

133. Repaglinide Acyl-Beta-D-Glucuronide beta-glucuronidase
   Water + Repaglinide Acyl-Beta-D-Glucuronide -> D-glucuronate + proton + Repaglinide  (cytosol)
   Genes: 1154861.3.1174_56.peg

134. SKF 104557 Carbamyl Glucuronide beta-glucuronidase
   Water + SKF 104557 Carbamyl Glucuronide -> Carbon dioxide + D-glucuronate + proton + SKF 104557 (N-Despropyl Ropinirole)  (cytosol)
   Genes: 1154861.3.1174_56.peg

135. SKF 96990 Glucuronide beta-glucuronidase
   Water + SKF 96990 Glucuronide -> D-glucuronate + SKF 96990  (cytosol)
   Genes: 1154861.3.1174_56.peg

136. SKF 89124 Glucuronide beta-glucuronidase
   Water + SKF 89124 Glucuronide -> D-glucuronate + Hydroxy Ropinirole  (cytosol)
   Genes: 1154861.3.1174_56.peg

137. rosuvastatin-glucuronide beta-glucuronidase
   2 Water + rosuvastatin-glucuronide -> 2 D-glucuronate + 2 proton + rosuvastatin  (cytosol)
   Genes: 1154861.3.1174_56.peg

138. R-6-Hydroxywarfarin Glucuronate beta-glucuronidase
   R-6-Hydroxywarfarin Glucuronate + Water -> R-6-Hydroxywarfarin + D-glucuronate + 2 proton  (cytosol)
   Genes: 1154861.3.1174_56.peg

139. R-7-Hydroxy Warfarin Glucuronate beta-glucuronidase
   R-7-Hydroxy Warfarin Glucuronate + Water -> R-7-Hydroxywarfarin + D-glucuronate + 2 proton  (cytosol)
   Genes: 1154861.3.1174_56.peg

140. R-8-Hydroxywarfarin Glucuronate beta-glucuronidase
   R-8-Hydroxywarfarin Glucuronate + Water -> R-8-Hydroxywarfarin + D-glucuronate + 2 proton  (cytosol)
   Genes: 1154861.3.1174_56.peg

141. SCH 488128 beta-glucuronidase
   Water + SCH 488128 -> Ezetimibe + D-glucuronate  (cytosol)
   Genes: 1154861.3.1174_56.peg

142. SCH 57871 Glucuronide beta-glucuronidase
   Water + SCH 57871 Glucuronide -> D-glucuronate + SCH 57871  (cytosol)
   Genes: 1154861.3.1174_56.peg

143. Nw 1689 Acyl Glucuronide beta-glucuronidase
   Water + Nw 1689 Acyl Glucuronide -> D-glucuronate + proton + Nw 1689 (N-Dealkylated Safinamide)  (cytosol)
   Genes: 1154861.3.1174_56.peg

144. Sulfathiazole Glucuronide beta-glucuronidase
   Water + Sulfathiazole Glucuronide -> D-glucuronate + Sulfathiazole  (cytosol)
   Genes: 1154861.3.1174_56.peg

145. simvastatin-acyl-glucuronide beta-glucuronidase
   Water + simvastatin-acyl-glucuronide -> D-glucuronate + proton + simvastatin dihydroxy acid form  (cytosol)
   Genes: 1154861.3.1174_56.peg

146. 2-Sulfamoylacetylphenol Glucuronide beta-glucuronidase
   Water + 2-Sulfamoylacetylphenol Glucuronide -> D-glucuronate + proton + 2-Sulfamoylacetylphenol  (cytosol)
   Genes: 1154861.3.1174_56.peg

147. SN38 glucuronide beta-glucuronidase
   Water + SN38 glucuronide -> D-glucuronate + proton + SN-38  (cytosol)
   Genes: 1154861.3.1174_56.peg

148. Sulfinpyrazone Glucuronide beta-glucuronidase
   Water + Sulfinpyrazone Glucuronide -> D-glucuronate + Sulfinpyrazone  (cytosol)
   Genes: 1154861.3.1174_56.peg

149. Sulfinpyrazone Sulfone Glucuronide beta-glucuronidase
   Water + Sulfinpyrazone Sulfone Glucuronide -> D-glucuronate + Sulfinpyrazone Sulfone  (cytosol)
   Genes: 1154861.3.1174_56.peg

150. Sitagliptin M3 (Ether Glucuronide Conjugate Of A Hydroxylated Derivative) beta-glucuronidase
   Water + Sitagliptin M3 (Ether Glucuronide Conjugate Of A Hydroxylated Derivative) -> D-glucuronate + Sitagliptin  (cytosol)
   Genes: 1154861.3.1174_56.peg

151. Sitagliptin M4 (N-Carbomyl Glucuronide Conjugate) beta-glucuronidase
   Water + proton + Sitagliptin M4 (N-Carbomyl Glucuronide Conjugate) -> Carbon dioxide + D-glucuronate + Sitagliptin  (cytosol)
   Genes: 1154861.3.1174_56.peg

152. S-4-Hydroxywarfarin Glucuronate beta-glucuronidase
   S-4-Hydroxywarfarin Glucuronate + Water -> S-4-Hydroxywarfarin + D-glucuronate + 2 proton  (cytosol)
   Genes: 1154861.3.1174_56.peg

153. S-6-Hydroxywarfarin Glucuronate beta-glucuronidase
   S-6-Hydroxywarfarin Glucuronate + Water -> S-6-Hydroxywarfarin + D-glucuronate + 2 proton  (cytosol)
   Genes: 1154861.3.1174_56.peg

154. N-(2-Methyl-3-Chlorophenyl)-Anthranilic Acid beta-glucuronidase
   Water + N-(2-Methyl-3-Chlorophenyl)-Anthranilic Acid -> D-glucuronate + proton + Tolfenamic Acid  (cytosol)
   Genes: 1154861.3.1174_56.peg

155. Troglitazone Glucuronide beta-glucuronidase
   Water + Troglitazone Glucuronide -> D-glucuronate + Troglitazone  (cytosol)
   Genes: 1154861.3.1174_56.peg

156. N-(2-Hydroxymethyl-3-Chlorophenyl)-Anthranilic Acid beta-glucuronidase
   Water + N-(2-Hydroxymethyl-3-Chlorophenyl)-Anthranilic Acid -> D-glucuronate + proton + Tolfenamic Acid 2  (cytosol)
   Genes: 1154861.3.1174_56.peg

157. N-(2-Hydroxymethyl-3-Chloro-4-Hydroxyphenyl)-Anthranilic Acid beta-glucuronidase
   Water + N-(2-Hydroxymethyl-3-Chloro-4-Hydroxyphenyl)-Anthranilic Acid -> D-glucuronate + proton + Tolfenamic Acid 2A  (cytosol)
   Genes: 1154861.3.1174_56.peg

158. N-(2-Formyl-3-Chlorophenyl) Anthranilic Acid beta-glucuronidase
   Water + N-(2-Formyl-3-Chlorophenyl) Anthranilic Acid -> D-glucuronate + proton + Tolfenamic Acid 3  (cytosol)
   Genes: 1154861.3.1174_56.peg

159. Tolfenamic Acid M4A beta-glucuronidase
   Water + Tolfenamic Acid M4A -> D-glucuronate + proton + Tolfenamic Acid 1A  (cytosol)
   Genes: 1154861.3.1174_56.peg

160. N-(2-Methyl-3- Chloro-4-Hydroxyphenyl)-Anthranilic Acid beta-glucuronidase
   Water + N-(2-Methyl-3- Chloro-4-Hydroxyphenyl)-Anthranilic Acid -> D-glucuronate + proton + Tolfenamic Acid 1A  (cytosol)
   Genes: 1154861.3.1174_56.peg

161. Tolfenamic Acid M5A beta-glucuronidase
   Water + Tolfenamic Acid M5A -> D-glucuronate + Tolfenamic Acid 1B  (cytosol)
   Genes: 1154861.3.1174_56.peg

162. Tolfenamic Acid M5B beta-glucuronidase
   Water + Tolfenamic Acid M5B -> D-glucuronate + N-(2-Methyl-3-Chloro-5-Hydroxyphenyl)-Anthranilic Acid  (cytosol)
   Genes: 1154861.3.1174_56.peg

163. N-(2-Methyl-3-Chloro-5-Hydroxyphenyl)-Anthranilic Acid beta-glucuronidase
   Water + N-(2-Methyl-3-Chloro-5-Hydroxyphenyl)-Anthranilic Acid -> D-glucuronate + proton + Tolfenamic Acid 1B  (cytosol)
   Genes: 1154861.3.1174_56.peg

164. N-(2-Carboxy-3-Chlorophenyl)-Anthranilic Acid beta-glucuronidase
   Water + N-(2-Carboxy-3-Chlorophenyl)-Anthranilic Acid -> D-glucuronate + proton + Tolfenamic Acid 4  (cytosol)
   Genes: 1154861.3.1174_56.peg

165. N-(2-Methyl-3-Chloro-4-Metoxyphenyl)-Anthranilic Acid beta-glucuronidase
   Water + N-(2-Methyl-3-Chloro-4-Metoxyphenyl)-Anthranilic Acid -> D-glucuronate + proton + Tolfenamic Acid 1X  (cytosol)
   Genes: 1154861.3.1174_56.peg

166. Telmisartan Glucuronide beta-glucuronidase
   Water + Telmisartan Glucuronide -> D-glucuronate + proton + Telmisartan  (cytosol)
   Genes: 1154861.3.1174_56.peg

167. Tolcapone N-Acetyl Amino Glucuronide beta-glucuronidase
   Water + Tolcapone N-Acetyl Amino Glucuronide -> D-glucuronate + Tolcapone N-Acetyl Amino Metabolite  (cytosol)
   Genes: 1154861.3.1174_56.peg

168. Tolcapone Amine Glucuronide beta-glucuronidase
   Water + Tolcapone Amine Glucuronide -> D-glucuronate + Tolcapone Amine Derivative  (cytosol)
   Genes: 1154861.3.1174_56.peg

169. Tolcapone 3-Beta-D-Glucuronide beta-glucuronidase
   Water + Tolcapone 3-Beta-D-Glucuronide -> D-glucuronate + Tolcapone  (cytosol)
   Genes: 1154861.3.1174_56.peg

170. Tempol 1-O-Glucuronide And 4-O-Glucoside beta-glucuronidase
   Water + Tempol 1-O-Glucuronide And 4-O-Glucoside -> D-glucuronate + proton + Tempol 4-O-Glucoside  (cytosol)
   Genes: 1154861.3.1174_56.peg

171. Tempol 4-O-Glucuronide beta-glucuronidase
   Water + Tempol 4-O-Glucuronide -> D-glucuronate + proton + Tempol Hydroxylamine  (cytosol)
   Genes: 1154861.3.1174_56.peg

172. thiomethyl-sulphoxide-acetaminophen-glucuronide beta-glucuronidase
   Water + thiomethyl-sulphoxide-acetaminophen-glucuronide -> D-glucuronate + thiomethyl-sulphoxide-conjugate-acetaminophen  (cytosol)
   Genes: 1154861.3.1174_56.peg

173. Eltrombopag M3 (Glucuronide Conjugate) beta-glucuronidase
   2 S-Adenosyl-L-homocysteine + Eltrombopag M3 (Glucuronide Conjugate) + 4 proton + 2 Nicotinamide adenine dinucleotide - reduced -> 2 S-Adenosyl-L-methionine + D-glucuronate + 2 Nicotinamide adenine dinucleotide + Sb-611855 (Intermediate Of M3)  (cytosol)
   Genes: 1154861.3.1174_56.peg

174. glucuronide-conjugate of 3-methoxy-acetaminophen beta-glucuronidase
   S-Adenosyl-L-methionine + glucuronide-conjugate of 3-methoxy-acetaminophen + Water -> 3-methoxy-acetaminophen + S-Adenosyl-L-homocysteine + D-glucuronate + proton  (cytosol)
   Genes: 1154861.3.1174_56.peg